Cysteine and methionine metabolism in Levilactobacillus paucivorans
Subsystem of Lactobacillus paucivorans strain DSM 22467 (Tjmoutinho/Lactobacillus), a genome-scale metabolic model of Levilactobacillus paucivorans. It holds 5 reactions and 5 genes.
The model file names no subsystems; reactions are grouped by the subsystem or pathway that their identifiers have in BiGG, VMH, KEGG or MetaCyc, so a group may be only a fragment of its pathway.

reaction | equation | compartment | EC | gene rule | PMID
rxn01021_c: Methylthioadenosine methylthioribohydrolase | H2O + 5-Methylthioadenosine ⇌ Adenine + 5-Methylthio-D-ribose | cytosol | 3.2.2.16, 3.2.2.9 | 616990_._3_._peg_._1404 and 616990_._3_._peg_._1404 | -
rxn00143_c: S-Adenosyl-L-homocysteine homocysteinylribohydrolase | H2O + S-Adenosyl-homocysteine ⇌ Adenine + S-Ribosylhomocysteine | cytosol | 3.2.2.9 | 616990_._3_._peg_._1404 and 616990_._3_._peg_._1404 | -
rxn00126_c: ATP:L-methionine S-adenosyltransferase | H2O + ATP + L-Methionine → Phosphate + PPi + S-Adenosyl-L-methionine + H+ | cytosol | 2.5.1.6 | 616990_._3_._peg_._634 | -
rxn02228_c: 3-Mercaptolactate:NAD+ oxidoreductase | NAD + 3-Mercaptolactate ⇌ NADH + H+ + Mercaptopyruvate | cytosol | 1.1.1.27 | 616990_._3_._peg_._283 or 616990_._3_._peg_._693 | -
rxn00141_c: S-Adenosyl-L-homocysteine hydrolase | H2O + S-Adenosyl-homocysteine ⇌ Homocysteine + Adenosine | cytosol | 3.3.1.1 | 616990_._3_._peg_._2051 | -